One subsystem of CLasA4_M15 (cristalzucsd/Liberibacter), a genome-scale metabolic model of an organism or community that the file does not name: 5 reactions and 5 genes.

reaction | equation | compartment | EC | gene rule | PMID
Phosphoribosylaminoimidazole carboxylase (mutase rxn) | 5-amino-1-(5-phospho-D-ribosyl)imidazole-4-carboxylate ⇌ 5-phosphoribosyl-5-carboxyaminoimidazole | cytosol | 5.4.99.18 | VBICanLib130745_0040 | -
Dihydoorotic acid dehydrogenase (quinone8) | Ubiquinone-8 + (S)-Dihydroorotate → Ubiquinol-8 + Orotate | cytosol | - | VBICanLib130745_0171 | -
Dihydroorotic acid (menaquinone-8) | (S)-Dihydroorotate + Menaquinone 8 → Orotate + Menaquinol 8 | cytosol | - | VBICanLib130745_0347 | -
GMP synthase | ATP + Ammonium + Xanthosine 5'-phosphate → 2 H+ + AMP + Diphosphate + GMP | cytosol | 6.3.5.2 | VBICanLib130745_0325 | -
GMP reductase | NADPH + 2 H+ + GMP → NADP+ + Ammonium + IMP | cytosol | 1.7.1.7 | VBICanLib130745_0817 | -

Subsystem: Purine and Pyrimidine Biosynthesis